EMBL GEMs Coprobacter fastidiosus NSB1: Fatty Acid Metabolism
Organism: Coprobacter fastidiosus NSB1
4 reactions.
The model file names no subsystems; reactions are grouped by the subsystem or pathway that their identifiers have in BiGG, VMH, KEGG or MetaCyc, so a group may be only a fragment of its pathway.

1. Palmitoyl CoA desaturase  n C160CoA   n C161CoA (DESAT16), EC 1.14.19.1
   H+ + NADPH + O2 + Palmitoyl-CoA (n-C16:0CoA) => 2 H2O + Hexadecenoyl-CoA (n-C16:1CoA) + NADP+  (cytosol)

2. PLIPA1E160, EC 3.1.1.32
   H2O + Phosphatidylethanolamine (dihexadecanoyl, n-C16:0) => 2-Acyl-sn-glycero-3-phosphoethanolamine (n-C16:0) + H+ + Hexadecanoate (n-C16:0)  (cytosol)

3. PLIPA1E180, EC 3.1.1.32
   H2O + Phosphatidylethanolamine (dioctadecanoyl, n-C18:0) => 2-Acyl-sn-glycero-3-phosphoethanolamine (n-C18:0) + H+ + Octadecanoate (n-C18:0)  (cytosol)

4. Fatty acid oxidation (octadecanoate) (FAO3)
   ATP + 9 CoA + 8 FAD + 8 H2O + 8 NAD+ + Octadecanoate (n-C18:0) => 9 Acetyl-CoA + AMP + 8 FADH2 + 8 H+ + 8 NADH + Diphosphate  (cytosol)